Pseudomonas_E_yamanorum_MAG_02_testmultiplegenomes (TheMEMOLab/SalmonMicrobialGenomeAtlas_SMGA): Glutamate metabolism
Organism: an organism or community that the file does not name
11 reactions and 30 genes.

1. glutamate racemase (GLUR), EC 5.1.1.3
   D-Glutamate ⇌ L-glutamate  (cytosol)

2. L-Alanine Transaminase (ALATA_L), EC 2.6.1.2
   2-Oxoglutarate + L-alanine ⇌ L-glutamate + Pyruvate  (cytosol)
   Genes: Pseudomonas_E_yamanorum_MAG_02__testmultiplegenomes.RAST.CDS.1516 or Pseudomonas_E_yamanorum_MAG_02__testmultiplegenomes.RAST.CDS.2916

3. Glutamine Synthetase (GLNS), EC 6.3.1.2
   ATP + L-glutamate + Ammonium → ADP + L-glutamine + H+ + phosphate  (cytosol)
   Genes: Pseudomonas_E_yamanorum_MAG_02__testmultiplegenomes.RAST.CDS.2207 or (Pseudomonas_E_yamanorum_MAG_02__testmultiplegenomes.RAST.CDS.599 or Pseudomonas_E_yamanorum_MAG_02__testmultiplegenomes.RAST.CDS.4511 or Pseudomonas_E_yamanorum_MAG_02__testmultiplegenomes.RAST.CDS.1405 or Pseudomonas_E_yamanorum_MAG_02__testmultiplegenomes.RAST.CDS.4316 or Pseudomonas_E_yamanorum_MAG_02__testmultiplegenomes.RAST.CDS.1678 or Pseudomonas_E_yamanorum_MAG_02__testmultiplegenomes.RAST.CDS.4606 or Pseudomonas_E_yamanorum_MAG_02__testmultiplegenomes.RAST.CDS.3967 or Pseudomonas_E_yamanorum_MAG_02__testmultiplegenomes.RAST.CDS.489)

4. glutaminase (GLUN), EC 1.4.1.13, 1.4.7.1, 3.5.1.2
   L-glutamine + H2O → L-glutamate + Ammonium  (cytosol)
   Genes: Pseudomonas_E_yamanorum_MAG_02__testmultiplegenomes.RAST.CDS.3100

5. Glutamate Decarboxylase (GLUDC), EC 4.1.1.15
   L-glutamate + H+ → 4-Aminobutanoate + CO2  (cytosol)
   Genes: Pseudomonas_E_yamanorum_MAG_02__testmultiplegenomes.RAST.CDS.2685

6. 4-aminobutyrate transaminase (ABTA), EC 2.6.1.19
   4-Aminobutanoate + 2-Oxoglutarate → L-glutamate + Succinic semialdehyde  (cytosol)
   Genes: Pseudomonas_E_yamanorum_MAG_02__testmultiplegenomes.RAST.CDS.2034 or Pseudomonas_E_yamanorum_MAG_02__testmultiplegenomes.RAST.CDS.3703

7. glutamate dehydrogenase (NAD) (GLUDxi), EC 1.4.1.2, 1.4.1.3, 1.4.1.4
   L-glutamate + H2O + NAD+ → 2-Oxoglutarate + H+ + NADH + Ammonium  (cytosol)
   Genes: Pseudomonas_E_yamanorum_MAG_02__testmultiplegenomes.RAST.CDS.1181 or Pseudomonas_E_yamanorum_MAG_02__testmultiplegenomes.RAST.CDS.1426 or Pseudomonas_E_yamanorum_MAG_02__testmultiplegenomes.RAST.CDS.4569

8. glutamate dehydrogenase (NADP) (GLUDy), EC 1.4.1.13, 1.4.1.3, 1.4.1.4
   L-glutamate + H2O + NADP+ ⇌ 2-Oxoglutarate + H+ + NADPH + Ammonium  (cytosol)
   Genes: Pseudomonas_E_yamanorum_MAG_02__testmultiplegenomes.RAST.CDS.616 or Pseudomonas_E_yamanorum_MAG_02__testmultiplegenomes.RAST.CDS.4929 or Pseudomonas_E_yamanorum_MAG_02__testmultiplegenomes.RAST.CDS.370 or Pseudomonas_E_yamanorum_MAG_02__testmultiplegenomes.RAST.CDS.2086 or Pseudomonas_E_yamanorum_MAG_02__testmultiplegenomes.RAST.CDS.2785 or Pseudomonas_E_yamanorum_MAG_02__testmultiplegenomes.RAST.CDS.5351 or Pseudomonas_E_yamanorum_MAG_02__testmultiplegenomes.RAST.CDS.1595 or Pseudomonas_E_yamanorum_MAG_02__testmultiplegenomes.RAST.CDS.3399 or Pseudomonas_E_yamanorum_MAG_02__testmultiplegenomes.RAST.CDS.2828 or Pseudomonas_E_yamanorum_MAG_02__testmultiplegenomes.RAST.CDS.2336

9. L-Glutamate:NADP+ oxidoreductase (transaminating) (GLUOX)
   2 L-glutamate + NADP+ ⇌ 2-Oxoglutarate + L-glutamine + H+ + NADPH  (cytosol)
   Genes: Pseudomonas_E_yamanorum_MAG_02__testmultiplegenomes.RAST.CDS.5351 or Pseudomonas_E_yamanorum_MAG_02__testmultiplegenomes.RAST.CDS.1595 or Pseudomonas_E_yamanorum_MAG_02__testmultiplegenomes.RAST.CDS.4929 or Pseudomonas_E_yamanorum_MAG_02__testmultiplegenomes.RAST.CDS.370 or Pseudomonas_E_yamanorum_MAG_02__testmultiplegenomes.RAST.CDS.616 or Pseudomonas_E_yamanorum_MAG_02__testmultiplegenomes.RAST.CDS.2086 or Pseudomonas_E_yamanorum_MAG_02__testmultiplegenomes.RAST.CDS.2785 or Pseudomonas_E_yamanorum_MAG_02__testmultiplegenomes.RAST.CDS.2336 or Pseudomonas_E_yamanorum_MAG_02__testmultiplegenomes.RAST.CDS.3399 or Pseudomonas_E_yamanorum_MAG_02__testmultiplegenomes.RAST.CDS.2828

10. (S)-1-pyrroline-5-carboxylate:NADP+ oxidoreductase (P5CDy)
   1-Pyrroline-5-carboxylate + 2 H2O + NADP+ ⇌ L-glutamate + H+ + NADPH  (cytosol)
   Genes: Pseudomonas_E_yamanorum_MAG_02__testmultiplegenomes.RAST.CDS.939 or Pseudomonas_E_yamanorum_MAG_02__testmultiplegenomes.RAST.CDS.2898

11. 1-pyrroline-5-carboxylate dehydrogenase (PUTA3), EC 1.2.1.88, 1.5.1.12
   L-Glutamate 5-semialdehyde + H2O + NAD+ → L-glutamate + 2 H+ + NADH  (cytosol)
   Genes: Pseudomonas_E_yamanorum_MAG_02__testmultiplegenomes.RAST.CDS.939 or Pseudomonas_E_yamanorum_MAG_02__testmultiplegenomes.RAST.CDS.2898

Genes: Pseudomonas_E_yamanorum_MAG_02__testmultiplegenomes.RAST.CDS.2034, Pseudomonas_E_yamanorum_MAG_02__testmultiplegenomes.RAST.CDS.3703, Pseudomonas_E_yamanorum_MAG_02__testmultiplegenomes.RAST.CDS.1516, Pseudomonas_E_yamanorum_MAG_02__testmultiplegenomes.RAST.CDS.2916, Pseudomonas_E_yamanorum_MAG_02__testmultiplegenomes.RAST.CDS.2207, Pseudomonas_E_yamanorum_MAG_02__testmultiplegenomes.RAST.CDS.599, Pseudomonas_E_yamanorum_MAG_02__testmultiplegenomes.RAST.CDS.4511, Pseudomonas_E_yamanorum_MAG_02__testmultiplegenomes.RAST.CDS.1405, Pseudomonas_E_yamanorum_MAG_02__testmultiplegenomes.RAST.CDS.4316, Pseudomonas_E_yamanorum_MAG_02__testmultiplegenomes.RAST.CDS.1678, Pseudomonas_E_yamanorum_MAG_02__testmultiplegenomes.RAST.CDS.4606, Pseudomonas_E_yamanorum_MAG_02__testmultiplegenomes.RAST.CDS.3967, Pseudomonas_E_yamanorum_MAG_02__testmultiplegenomes.RAST.CDS.489, Pseudomonas_E_yamanorum_MAG_02__testmultiplegenomes.RAST.CDS.2685, Pseudomonas_E_yamanorum_MAG_02__testmultiplegenomes.RAST.CDS.1181, Pseudomonas_E_yamanorum_MAG_02__testmultiplegenomes.RAST.CDS.1426, Pseudomonas_E_yamanorum_MAG_02__testmultiplegenomes.RAST.CDS.4569, Pseudomonas_E_yamanorum_MAG_02__testmultiplegenomes.RAST.CDS.616, Pseudomonas_E_yamanorum_MAG_02__testmultiplegenomes.RAST.CDS.4929, Pseudomonas_E_yamanorum_MAG_02__testmultiplegenomes.RAST.CDS.370, Pseudomonas_E_yamanorum_MAG_02__testmultiplegenomes.RAST.CDS.2086, Pseudomonas_E_yamanorum_MAG_02__testmultiplegenomes.RAST.CDS.2785, Pseudomonas_E_yamanorum_MAG_02__testmultiplegenomes.RAST.CDS.5351, Pseudomonas_E_yamanorum_MAG_02__testmultiplegenomes.RAST.CDS.1595, Pseudomonas_E_yamanorum_MAG_02__testmultiplegenomes.RAST.CDS.3399, Pseudomonas_E_yamanorum_MAG_02__testmultiplegenomes.RAST.CDS.2828, Pseudomonas_E_yamanorum_MAG_02__testmultiplegenomes.RAST.CDS.2336, Pseudomonas_E_yamanorum_MAG_02__testmultiplegenomes.RAST.CDS.3100, Pseudomonas_E_yamanorum_MAG_02__testmultiplegenomes.RAST.CDS.939, Pseudomonas_E_yamanorum_MAG_02__testmultiplegenomes.RAST.CDS.2898